Propanoate metabolism in Helicobacter pylori Sat464
Subsystem of 794851.3 (emmamglass/PATHGENN), a genome-scale metabolic model of Helicobacter pylori Sat464. It holds 7 reactions and 8 genes.
The model file names no subsystems; reactions are grouped by the subsystem or pathway that their identifiers have in BiGG, VMH, KEGG or MetaCyc, so a group may be only a fragment of its pathway.
Identifiers like hps:HPSH_05700 are KEGG genes, often of other species, which seem to stand in for this genome's matching genes.

reaction | equation | compartment | EC | gene rule | PMID
2-oxobutanoate:ferredoxin 2-oxidoreductase (CoA-propanoylating) | 2-Oxobutyrate + CoA + 2 Oxidizedferredoxin <=> Propionyl-CoA + CO2 + H+ + 2 Reducedferredoxin | cytosol | 1.2.7.1, 1.2.7.2 | hps:HPSH_05700 or hhp:HPSH112_05500 or hhq:HPSH169_05480 or hpt:HPSAT_05305 | -
Propionyladenylate:Coa Propionyltransferase | CoA + Propionyladenylate <=> AMP + H+ + Propionyl-CoA | cytosol | 6.2.1.1, 6.2.1.17 | lok:Loa_02491 | -
PTAALT-RXN | Phosphate + Propionyl-CoA <=> CoA + Propionyl phosphate | cytosol | 2.3.1.-, 2.3.1.222, 2.3.1.8 | hpt:HPSAT_04430 | -
ATP:propanoate phosphotransferase | Propionate + ATP <=> Propionyl phosphate + ADP | cytosol | 2.7.2.1, 2.7.2.15 | hpt:HPSAT_04425 | -
2-Methylisocitrate Dehydratase | cis-2-Methylaconitate + H2O <=> Methylisocitrate | cytosol | 4.2.1.99 | hpt:HPSAT_02885 | -
ATP:propanoate adenyltransferase | ATP + Propionate => Propionyladenylate + PPi | cytosol | 6.2.1.1, 6.2.1.17 | lok:Loa_02491 | -
Acetoacetyl-CoA:acetate CoA-transferase | Acetate + Acetoacetyl-CoA => Acetyl-CoA + Acetoacetate | cytosol | 2.8.3.-, 2.8.3.8 | - | -

Genes: hps:HPSH_05700, hhp:HPSH112_05500, hhq:HPSH169_05480, hpt:HPSAT_05305, hpt:HPSAT_02885, hpt:HPSAT_04425, lok:Loa_02491, hpt:HPSAT_04430